Cardiolipin Biosynthesis CL(20:3(11Z,14Z,17Z)/22:6(4Z,7Z,10Z,13Z,16Z,19Z)/18:4(6Z,9Z,12Z,15Z)/18:0) (SMP0256313)

Organism: Homo sapiens
Category: Metabolite Pathway / Metabolic

Reactions among these elements:
1. Dihydroxyacetone phosphate + NADH => Glycerol 3-phosphate + NAD; catalyst: Glycerol-3-phosphate dehydrogenase [NAD(+)], cytoplasmic (GPD1)

Proteins:
Glycerol-3-phosphate dehydrogenase [NAD(+)], cytoplasmic (GPD1, P21695); 1-Acyl-sn-glycerol-3-phosphate acyltransferase epsilon (AGPAT5, Q9NUQ2); Phosphatidate cytidylyltransferase 2 (CDS2, O95674); CDP-diacylglycerol--glycerol-3-phosphate 3-phosphatidyltransferase, mitochondrial (PGS1, Q32NB8); Phosphatidylglycerophosphatase and protein-tyrosine phosphatase 1 (PTPMT1, Q8WUK0); Cardiolipin synthase (CRLS1, Q9UJA2); Glycerol-3-phosphate acyltransferase

Genes in the diagram:
GPAM

Metabolites:
Coenzyme A; Cytidine monophosphate; Cytidine triphosphate; Dihydroxyacetone phosphate; Docosahexaenoyl-CoA; Eicosatrienoyl-CoA; Glycerol 3-phosphate; Hydrogen Ion; NAD; NADH; PG(16:0/16:0); Phosphate; Pyrophosphate; Water

Description:
Cardiolipin (CL) is an important component of the inner mitochondrial membrane where it constitutes about 20% of the total lipid composition. It is essential for the optimal function of numerous enzymes that are involved in mitochondrial energy metabolism (Wikipedia). Cardiolipin biosynthesis occurs mainly in the mitochondria, but there also exists an alternative synthesis route for CDP-diacylglycerol that takes place in the endoplasmic reticulum. This second route may supplement this pathway. All membrane-localized enzymes are coloured dark green in the image. First, dihydroxyacetone phosphate (or glycerone phosphate) from glycolysis is used by the cytosolic enzyme glycerol-3-phosphate dehydrogenase [NAD(+)] to synthesize sn-glycerol 3-phosphate. Second, the mitochondrial outer membrane enzyme glycerol-3-phosphate acyltransferase esterifies an acyl-group to the sn-1 position of sn-glycerol 3-phosphate to form 1-acyl-sn-glycerol 3-phosphate (lysophosphatidic acid or LPA). Third, the enzyme 1-acyl-sn-glycerol-3-phosphate acyltransferase converts LPA into phosphatidic acid (PA or 1,2-diacyl-sn-glycerol 3-phosphate) by esterifying an acyl-group to the sn-2 position of the glycerol backbone. PA is then transferred to the inner mitochondrial membrane to continue cardiolipin synthesis. Fourth, magnesium-dependent phosphatidate cytidylyltransferase catalyzes the conversion of PA into CDP-diacylglycerol. Fifth, CDP-diacylglycerol--glycerol-3-phosphate 3-phosphatidyltransferase synthesizes phosphatidylglycerophosphate (PGP). Sixth, phosphatidylglycerophosphatase and protein-tyrosine phosphatase dephosphorylates PGP to form phosphatidylglycerol (PG). Last, cardiolipin synthase catalyzes the synthesis of cardiolipin by transferring a phosphatidyl group from a second CDP-diacylglycerol to PG. It requires a divalent metal cation cofactor.

References:
PMID 16678169, PMID 21173190, PMID 22409430, PMID 18238778, PMID 16460752, PMID 24549054, PMID 7772607, PMID 14702039, PMID 17974005